# Nucleotide metabolism - Candidatus Nanohalobium constans
KEGG pathway ncon01232
Organism: Candidatus Nanohalobium constans (Prokaryotes > Archaea > Nanohalarchaeota > Nanohalobium)
Derived from the reference map by orthology, which does not show that the pathway is active here.
Class: Pathway map

Pyrimidine ribonucleotide biosynthesis, UMP => UDP/UTP,CDP/CTP (module M00052, complete in this genome)
Step 1: UMP <=> UDP. ATP + UMP <=> ADP + UDP (R00158, EC 2.7.4.22). Catalysed by uridylate kinase: pyrH (LC1Nh_0292).
Step 2: UDP <=> UTP. ATP + UDP <=> ADP + UTP (R00156, EC 2.7.4.6). Catalysed by nucleoside-diphosphate kinase: ndk (LC1Nh_0198).
Step 3: UTP => CTP. ATP + UTP + Ammonia <=> ADP + Orthophosphate + CTP (R00571, EC 6.3.4.2). Catalysed by CTP synthase: pyrG (LC1Nh_0446). Alternatively: ATP + UTP + L-Glutamine + H2O <=> ADP + Orthophosphate + CTP + L-Glutamate (R00573, EC 6.3.4.2). Catalysed by CTP synthase: pyrG.
Step 4: CTP <=> CDP. ATP + CDP <=> ADP + CTP (R00570, EC 2.7.4.6). Catalysed by nucleoside-diphosphate kinase: ndk.

Deoxyribonucleotide biosynthesis, ADP/GDP/CDP/UDP => dATP/dGTP/dCTP/dUTP (module M00053, partly present)
Step 1: ADP => dADP. dADP + Thioredoxin disulfide + H2O <=> Thioredoxin + ADP (R02017, EC 1.17.4.1). Catalysed by ribonucleoside-diphosphate reductase alpha chain: nrdA (LC1Nh_0497).
Step 2: dADP <=> dATP. ATP + dADP <=> ADP + dATP (R01137, EC 2.7.4.6). Catalysed by nucleoside-diphosphate kinase: ndk.
Step 3: New starting compound: GDP => dGDP. dGDP + Thioredoxin disulfide + H2O <=> GDP + Thioredoxin (R02019, EC 1.17.4.1). Catalysed by ribonucleoside-diphosphate reductase alpha chain: nrdA.
Step 4: dGDP <=> dGTP. ATP + dGDP <=> ADP + dGTP (R01857, EC 2.7.4.6). Catalysed by nucleoside-diphosphate kinase: ndk.
Step 5: New starting compound: CDP => dCDP. dCDP + Thioredoxin disulfide + H2O <=> Thioredoxin + CDP (R02024, EC 1.17.4.1). Catalysed by ribonucleoside-diphosphate reductase alpha chain: nrdA.
Step 6: dCDP <=> dCTP. ATP + dCDP <=> ADP + dCTP (R02326, EC 2.7.4.6). Catalysed by nucleoside-diphosphate kinase: ndk.
Step 7: New starting compound: UDP <=> dUDP. dUDP + Thioredoxin disulfide + H2O <=> Thioredoxin + UDP (R02018, EC 1.17.4.1). Catalysed by ribonucleoside-diphosphate reductase alpha chain: nrdA.
Step 8: dUDP <=> dUTP. ATP + dUDP <=> ADP + dUTP (R02331, EC 2.7.4.6). Catalysed by nucleoside-diphosphate kinase: ndk.

Pyrimidine deoxyribonucleotide biosynthesis, UDP => dTTP (module M00938, partly present)
Step 1: UDP <=> dUDP. Reaction R02018 (nrdA), as in step 7 of module M00053.
Step 2: dUDP <=> dUTP. Reaction R02331 (ndk), as in step 8 of module M00053.
Step 3: dUTP => dUMP. dUTP + H2O <=> dUMP + Diphosphate (R02100, EC 3.6.1.23). Catalysed by dUTP diphosphatase: dut (LC1Nh_0172).
Step 4: dUMP => dTMP. dUMP + 5,10-Methylenetetrahydrofolate <=> Dihydrofolate + dTMP (R02101, EC 2.1.1.45). Catalysed by thymidylate synthase: thyA (LC1Nh_0155).
Step 5: dTMP => dTDP. ATP + dTMP <=> ADP + dTDP (R02094, EC 2.7.4.9). Catalysed by dTMP kinase: tmk (LC1Nh_0161).
Step 6: dTDP <=> dTTP. ATP + dTDP <=> ADP + dTTP (R02093, EC 2.7.4.6). Catalysed by nucleoside-diphosphate kinase: ndk.

Adenine ribonucleotide biosynthesis, IMP => ADP,ATP (module M00049, partly present)
Step 1: IMP => N6-(1,2-Dicarboxyethyl)-AMP. Reaction R01135. No gene is listed for this step.
Step 2: N6-(1,2-Dicarboxyethyl)-AMP => AMP. Reaction R01083. No gene is listed for this step.
Step 3: AMP <=> ADP. ATP + AMP <=> 2 ADP (R00127, EC 2.7.4.3). Catalysed by adenylate kinase: adk (LC1Nh_0845); adenylate kinase: LC1Nh_0358.
Step 4: ADP <=> ATP. ATP + NDP <=> ADP + Nucleoside triphosphate (R00331, EC 2.7.4.6). Catalysed by nucleoside-diphosphate kinase: ndk.

Further reactions
GDP <=> GTP. ATP + GDP <=> ADP + GTP (R00330, EC 2.7.4.6). Catalysed by nucleoside-diphosphate kinase: ndk.
CMP <=> CDP. ATP + CMP <=> ADP + CDP (R00512, EC 2.7.4.25). Catalysed by CMP/dCMP kinase: cmk (LC1Nh_1127).
dUMP => dUDP. ATP + dUMP <=> ADP + dUDP (R02098, EC 2.7.4.9). Catalysed by dTMP kinase: tmk.
dCMP <=> dCDP. ATP + dCMP <=> ADP + dCDP (R01665, EC 2.7.4.25). Catalysed by CMP/dCMP kinase: cmk.
dCTP => dUTP. dCTP + H2O <=> dUTP + Ammonia (R02325, EC 3.5.4.13). Catalysed by dCTP deaminase: dcd (LC1Nh_0376).
XTP => Xanthosine 5'-phosphate. XTP + H2O <=> Xanthosine 5'-phosphate + Diphosphate (R02720, EC 3.6.1.66). Catalysed by XTP/dITP diphosphohydrolase: rdgB (LC1Nh_0569), rdgB2 (LC1Nh_0776).
dIDP <=> dITP. ATP + dIDP <=> ADP + dITP (R03530, EC 2.7.4.6). Catalysed by nucleoside-diphosphate kinase: ndk.
dITP => 2'-Deoxyinosine 5'-phosphate. dITP + H2O <=> 2'-Deoxyinosine 5'-phosphate + Diphosphate (R03531, EC 3.6.1.66). Catalysed by XTP/dITP diphosphohydrolase: rdgB, rdgB2.
IDP <=> ITP. ATP + IDP <=> ADP + ITP (R00722, EC 2.7.4.6). Catalysed by nucleoside-diphosphate kinase: ndk.
dAMP <=> dADP. ATP + dAMP <=> ADP + dADP (R01547, EC 2.7.4.3). Catalysed by adenylate kinase: adk; adenylate kinase: LC1Nh_0358.

Modules complete in this genome
Pyrimidine ribonucleotide biosynthesis, UMP => UDP/UTP,CDP/CTP (M00052)
